One subsystem of 1034345.3 (emmamglass/ProbioticsAndWomensHealth), a genome-scale metabolic model of Senegalimassilia anaerobia JC110: 4 reactions and 12 genes.
The model file names no subsystems; reactions are grouped by the subsystem or pathway that their identifiers have in BiGG, VMH, KEGG or MetaCyc, so a group may be only a fragment of its pathway.
Identifiers like gka:GK0795 are KEGG genes, often of other species, which seem to stand in for this genome's matching genes.

1. ATP:carbamate phosphotransferase, EC 2.7.2.2
   Carbamate + ATP <-> ADP + Carbamoylphosphate  (cytosol)
   Genes: gka:GK0795 or haxi:HAALTHF_04080n or eyy:EGYY_14690 or gpa:GPA_33210 or ctc:CTC_01706

2. Hydroxylamine Reductase (Nadh), EC 1.7.1.10, 1.7.99.1
   Hydroxylamine + NADH + 2 H+ -> H2O + NAD + NH3  (cytosol)
   Genes: cct:CC1_07990

3. ammonia:ferricytochrome-c oxidoreductase, EC 1.7.2.2
   6 Cytochrome c3+ + 2 H2O + NH3 <-> Nitrite + 6 Cytochrome c2+ + 7 H+  (cytosol)
   Genes: tpz:Tph_c01180 or tpz:Tph_c24050 or eyy:EGYY_02090 or slp:Slip_1675 or hin:HI0936

4. reduced ferredoxin:dinitrogen oxidoreductase (ATP-hydrolysing), EC 1.18.6.1
   N2 + 16 H2O + 16 ATP + 8 Reducedferredoxin <-> 16 ADP + 16 Phosphate + 2 NH3 + 6 H+ + 8 Oxidizedferredoxin + H2  (cytosol)
   Genes: mmq:MmarC5_1528

Subsystem: Nitrogen metabolism